Glyoxylate and dicarboxylate metabolism - Staphylococcus aureus subsp. aureus USA300_TCH1516 (CA-MRSA)
KEGG pathway sax00630
Organism: Staphylococcus aureus subsp. aureus USA300_TCH1516 (CA-MRSA) (Prokaryotes > Bacteria > Bacilli > Staphylococcus)
Genes are placed on KEGG's reference pathway by orthology. The organism may not use every step.
Class: Metabolism > Carbohydrate metabolism

Reactions
* Acetyl-CoA => Acetoacetyl-CoA. 2 Acetyl-CoA <=> CoA + Acetoacetyl-CoA (R00238, EC 2.3.1.9). Catalysed by acetyl-CoA C-acetyltransferase: USA300HOU_0375, vraB (USA300HOU_0569).
* 2-Phosphoglycolate => Glycolate. 2-Phosphoglycolate + H2O <=> Glycolate + Orthophosphate (R01334, EC 3.1.3.18). Catalysed by phosphoglycolate phosphatase: USA300HOU_0549, USA300HOU_0566.
* Hydrogen peroxide => Oxygen. 2 Hydrogen peroxide <=> Oxygen + 2 H2O (R00009, EC 1.11.1.6). Catalysed by catalase: katA (USA300HOU_1277).
* Glycine => L-Serine. 5,10-Methylenetetrahydrofolate + Glycine + H2O <=> Tetrahydrofolate + L-Serine (R00945, EC 2.1.2.1). Catalysed by glycine hydroxymethyltransferase: glyA (USA300HOU_2103).
* Hydroxypyruvate => D-Glycerate. D-Glycerate + NAD+ <=> Hydroxypyruvate + NADH + H+ (R01388, EC 1.1.1.26). Catalysed by glyoxylate reductase: USA300HOU_0890.
* Glycine => Ammonia. Glycine + Tetrahydrofolate + NAD+ <=> 5,10-Methylenetetrahydrofolate + Ammonia + CO2 + NADH + H+ (R01221, EC 1.4.1.27). Catalysed by glycine cleavage system P protein (glycine dehydrogenase) subunit 1: gcvPA (USA300HOU_1537); glycine cleavage system P protein (glycine dehydrogenase) subunit 2: gcvPB (USA300HOU_1536); dihydrolipoyl dehydrogenase: pdhD (USA300HOU_1039), lpdA (USA300HOU_1520); glycine cleavage system T protein (aminomethyltransferase): gcvT (USA300HOU_1538); glycine cleavage system H protein: gcvH (USA300HOU_0840).
* Acetyl-CoA + Oxaloacetate <=> Citrate. Citrate + CoA <=> Acetyl-CoA + H2O + Oxaloacetate (R00351, EC 2.3.3.5). Catalysed by 2-methylcitrate synthase: citZ (USA300HOU_1682).
* Citrate <=> cis-Aconitate. Citrate <=> cis-Aconitate + H2O (R01325, EC 4.2.1.3). Catalysed by aconitate hydratase A / 2-methylisocitrate dehydratase: acnA (USA300HOU_1283).
* cis-Aconitate <=> Isocitrate. Isocitrate <=> cis-Aconitate + H2O (R01900, EC 4.2.1.3). Catalysed by aconitate hydratase A / 2-methylisocitrate dehydratase: acnA.
* Formate <=> CO2. Formate + NAD+ <=> H+ + CO2 + NADH (R00519, EC 1.17.1.9). Catalysed by formate dehydrogenase: fdh (USA300HOU_0190); formate dehydrogenase major subunit: USA300HOU_2291.
* Glycolate <=> Glyoxylate. Glycolate + NAD+ <=> Glyoxylate + NADH + H+ (R00717, EC 1.1.1.26). Catalysed by glyoxylate reductase: USA300HOU_0890.
* L-Glutamate => L-Glutamine. ATP + L-Glutamate + Ammonia <=> ADP + Orthophosphate + L-Glutamine (R00253, EC 6.3.1.2). Catalysed by glutamine synthetase: glnA (USA300HOU_1240).
* D-Glycerate => 2-Phospho-D-glycerate. D-Glycerate + ATP <=> 2-Phospho-D-glycerate + ADP (R08572, EC 2.7.1.165). Catalysed by glycerate 2-kinase: USA300HOU_0769, glxK (USA300HOU_2418).
* Acetate => Acetyl-CoA. ATP + Acetate + CoA <=> AMP + Diphosphate + Acetyl-CoA (R00235, EC 6.2.1.1). Catalysed by acetyl-CoA synthetase: acsA1 (USA300HOU_1722), acsA2 (USA300HOU_2602).

Modules complete in this genome
* Glycine cleavage system (M00621)
